One subsystem of AGORA2 Escherichia coli MS 185 1, a genome-scale metabolic model of Escherichia coli MS 185 1, version 2.01: 29 reactions and 32 genes.

1. 4-amino-4-deoxychorismate synthase, EC 2.6.1.85
   chorismate + L-glutamine -> 4-amino-4-deoxychorismate + L-glutamate  (cytosol)
   Genes: 749546.3.4131_21.peg or 749546.3.4393_22.peg

2. 4-aminobenzoate synthase, EC 4.1.3.38
   4-amino-4-deoxychorismate -> 4-Aminobenzoate + H+ + Pyruvate  (cytosol)
   Genes: 749546.3.4800.peg

3. dihydropteroate synthase, EC 2.5.1.15
   2-Amino-4-hydroxy-6-hydroxymethyl-7,8-dihydropteridine + 4-Aminobenzoate -> Dihydropteroate + H2O  (cytosol)
   Genes: (WP_000764731.1 or HMPREF9549_RS13945) or WP_000445244.1

4. dihydrofolate synthase, EC 6.3.2.12
   ATP + Dihydropteroate + L-glutamate -> ADP + 7,8-Dihydrofolate + H+ + phosphate  (cytosol)
   Genes: 749546.3.2750_11_19.peg

5. dihydrofolate reductase, EC 1.5.1.3
   7,8-Dihydrofolate + NADP+ <-> Folate + NADPH  (cytosol)
   Genes: WP_000624375.1 or HMPREF9549_RS0123470

6. Dihydrofolate Reductase, EC 1.5.1.3
   7,8-Dihydrofolate + H+ + NADPH <-> NADP+ + 5,6,7,8-Tetrahydrofolate  (cytosol)
   Genes: 749546.3.2351_12.peg

7. 5-Formyltetrahydrofolate:L-glutamate N-formiminotransferase
   5-formyltetrahydrofolate(2-) + L-glutamate <-> H+ + N-Formyl-L-glutamate + 5,6,7,8-Tetrahydrofolate  (cytosol)
   Genes: HMPREF9549_RS21695 or WP_000004425.1

8. TetrahydrofolateL-glutamate gamma-ligase (ADP-forming), EC 6.3.2.17
   ATP + L-glutamate + 5,6,7,8-Tetrahydrofolate -> ADP + H+ + phosphate + Tetrahydrofolyl-[Glu](2)  (cytosol)
   Genes: 749546.3.2750_11_19.peg

9. Glutamate formiminotransferase (EC 2.1.2.5) @ Glutamate formyltransferase
   5-Formiminotetrahydrofolate + L-glutamate <-> N-Formimidoyl-L-glutamate + H+ + 5,6,7,8-Tetrahydrofolate  (cytosol)
   Genes: WP_000004425.1 or HMPREF9549_RS21695

10. Glycine Cleavage System, EC 2.1.2.10
   Glycine + NAD+ + 5,6,7,8-Tetrahydrofolate -> CO2 + 5,10-Methylenetetrahydrofolate + NADH + Ammonium  (cytosol)
   Genes: WP_001263842.1 or (WP_001028626.1 or HMPREF9549_RS20440)

11. methylenetetrahydrofolate reductase NADPH2, EC 1.5.1.20
   5-Methyltetrahydrofolate + NADP+ <-> 2 H+ + 5,10-Methylenetetrahydrofolate + NADPH  (cytosol)
   Genes: WP_000007515.1 or HMPREF9549_RS11150

12. Methylenetetrahydrofolate Dehydrogenase (NADP), EC 1.5.1.5
   5,10-Methylenetetrahydrofolate + NADP+ <-> 5,10-Methenyltetrahydrofolate + NADPH  (cytosol)
   Genes: HMPREF9549_RS06640 and HMPREF9549_RS06640

13. aminomethyltransferase
   5-formyltetrahydrofolate(2-) + H+ <-> H2O + 5,10-Methenyltetrahydrofolate  (cytosol)
   Genes: HMPREF9549_RS20440 or WP_001028626.1

14. Methenyltetrahydrofolate Cyclohydrolase, EC 3.5.4.9
   H2O + 5,10-Methenyltetrahydrofolate <-> 10-Formyltetrahydrofolate + H+  (cytosol)
   Genes: HMPREF9549_RS06640 and HMPREF9549_RS06640

15. Folylpolyglutamate Synthetase (10Fthf), EC 6.3.2.17
   10-Formyltetrahydrofolate + ATP + 4 L-glutamate -> 10-formyltetrahydrofolate-[Glu](5) + ADP + 3 H2O + H+ + phosphate  (cytosol)
   Genes: HMPREF9549_RS09360 and HMPREF9549_RS09360

16. formyltetrahydrofolate deformylase, EC 3.5.1.10
   10-Formyltetrahydrofolate + H2O -> Formate + H+ + 5,6,7,8-Tetrahydrofolate  (cytosol)
   Genes: WP_000555849.1 or HMPREF9549_RS18500

17. rxn03005
   N2-Formyl-N1-(5-phospho-D-ribosyl)glycinamide + 2 H+ + 5,6,7,8-Tetrahydrofolate <-> N1-(5-Phospho-D-ribosyl)glycinamide + H2O + 5,10-Methenyltetrahydrofolate  (cytosol)
   Genes: HMPREF9549_RS20440 or WP_001028626.1

18. dihydropteroate synthase, EC 2.5.1.15
   2-Amino-4-hydroxy-6-hydroxymethyl-7,8-dihydropteridine diphosphate + 4-Aminobenzoate -> Dihydropteroate + Diphosphate  (cytosol)
   Genes: 749546.3.2054.peg

19. alkaline phosphatase (Dihydroneopterin), EC 3.1.3.1
   7,8-dihydroneopterin 3-triphosphate(4-) + 3 H2O -> Dihydroneopterin + 2 H+ + 3 phosphate  (cytosol)
   Genes: HMPREF9549_RS07315 or WP_050413857.1

20. dihydroneopterin aldolase, EC 4.1.2.25
   Dihydroneopterin -> 2-Amino-4-hydroxy-6-hydroxymethyl-7,8-dihydropteridine + glycolaldehyde  (cytosol)
   Genes: 749546.3.1864_7.peg

21. 2-amino-4-hydroxy-6-hydroxymethyldihydropteridine diphosphokinase, EC 2.7.6.3
   2-Amino-4-hydroxy-6-hydroxymethyl-7,8-dihydropteridine + ATP -> 2-Amino-4-hydroxy-6-hydroxymethyl-7,8-dihydropteridine diphosphate + AMP + H+  (cytosol)
   Genes: 749546.3.3735.peg

22. Meso-diaminopimelate D-dehydrogenase, EC 1.4.1.16
   meso-2,6-Diaminoheptanedioate + H2O + NADP+ <-> H+ + L-2-Amino-6-oxopimelate + NADPH + Ammonium  (cytosol)
   Genes: 749546.3.3048.peg

23. Dihydroneopterin triphosphate pyrophosphatase, EC 3.6.1.-
   7,8-dihydroneopterin 3-triphosphate(4-) + H2O -> Dihydroneopterin monophosphate + H+ + Diphosphate  (cytosol)

24. Dihydroneopterin monophosphate dephosphorylase, EC 3.6.1.-
   Dihydroneopterin monophosphate + H2O -> Dihydroneopterin + phosphate  (cytosol)

25. 5-Formethyltetrahydrofolate Cyclo-Ligase, EC 6.3.3.2
   5-formyltetrahydrofolate(2-) + ATP -> ADP + 5,10-Methenyltetrahydrofolate + phosphate  (cytosol)
   Genes: WP_000192752.1 or HMPREF9549_RS08455

26. GTP 7, 8-8, 9-Dihydrolase, EC 3.5.4.16
   GTP + H2O -> Formamidopyrimidine nucleoside triphosphate  (cytosol)
   Genes: HMPREF9549_RS10130 or (HMPREF9549_RS16050 or WP_001065677.1)

27. Formamidopyrimidine Nucleoside Triphosphate 7, 8-8, 9-Dihydrolase, EC 3.5.4.16
   Formamidopyrimidine nucleoside triphosphate + H2O -> 2,5-Diaminopyrimidine nucleoside triphosphate + Formate + H+  (cytosol)
   Genes: HMPREF9549_RS10130 or (WP_001065677.1 or HMPREF9549_RS16050)

28. GTP 7, 8-8, 9-Dihydrolase, EC 3.5.4.16
   2,5-Diaminopyrimidine nucleoside triphosphate -> 2,5-Diamino-6-(5-triphosphoryl-3,4-trihydroxy-2-oxopentyl)- amino-4-oxopyrimidine  (cytosol)
   Genes: HMPREF9549_RS10130 or (WP_001065677.1 or HMPREF9549_RS16050)

29. 2-Amino-4-Hydroxy-6- (Erythro-1, 2, 3-Trihydroxypropyl) Dihydropteridine Triphosphate 7, 8-8, 9-Dihydrolase, EC 3.5.4.16
   7,8-dihydroneopterin 3-triphosphate(4-) + H2O -> 2,5-Diamino-6-(5-triphosphoryl-3,4-trihydroxy-2-oxopentyl)- amino-4-oxopyrimidine  (cytosol)
   Genes: HMPREF9549_RS10130 or (WP_001065677.1 or HMPREF9549_RS16050)

Genes: HMPREF9549_RS21695, WP_000004425.1, 749546.3.4800.peg, 749546.3.4131_21.peg, 749546.3.4393_22.peg, HMPREF9549_RS07315, WP_050413857.1, 749546.3.3048.peg, WP_000624375.1, HMPREF9549_RS0123470, 749546.3.2351_12.peg, 749546.3.2750_11_19.peg, 749546.3.1864_7.peg, WP_000764731.1, HMPREF9549_RS13945, WP_000445244.1, 749546.3.2054.peg, HMPREF9549_RS20440, WP_001028626.1, HMPREF9549_RS09360, WP_000192752.1, HMPREF9549_RS08455, WP_000555849.1, HMPREF9549_RS18500, WP_001263842.1, 749546.3.3735.peg, WP_000007515.1, HMPREF9549_RS11150, HMPREF9549_RS06640, HMPREF9549_RS10130, HMPREF9549_RS16050, WP_001065677.1

Subsystem: Folate metabolism